One subsystem of AGORA2 Clostridium botulinum F str Langeland, a genome-scale metabolic model of Clostridium botulinum F str Langeland, version 2.01: 184 reactions and 131 genes.

- ATP + Water → ADP + proton + hydrogenphosphate in the cytosol. Demand for ATP, Cytosolic, no gene assigned.
- → DNA replication in the cytosol. DNA replication, encoded by (CLI_RS18905 or CLI_RS17310) and (WP_011987159.1 or CLI_RS00035) and CLI_RS00415 and (CLI_RS16745 or CLI_RS07365) and (CLI_RS12235 or CLI_RS15130) and CLI_RS12560 and (CLI_RS16740 or CLI_RS16215) and (CLI_RS09105 or WP_003402814.1) and CLI_RS18210 and CLI_RS00015 and (WP_003359348.1 or WP_033046008.1 or WP_003356641.1 or CLI_RS18745 or CLI_RS15755) and unknown gene and CLI_RS13775 and unknown gene and CLI_RS14770 and (WP_012100717.1 or CLI_RS14620) and (CLI_RS12160 or WP_012100386.1) and unknown gene and CLI_RS09110 and CLI_RS00180 and CLI_RS13780 and (CLI_RS00040 or WP_011987160.1) and (WP_003359462.1 or CLI_RS00010).
- → Protein biosynthesis in the cytosol. Protein biosynthesis, encoded by unknown gene and CLI_RS12035 and CLI_RS05630 and CLI_RS14860 and CLI_RS17890 and CLI_RS01090 and CLI_RS15600 and CLI_RS17865 and CLI_RS17805 and CLI_RS18750 and CLI_RS17915 and CLI_RS17775 and CLI_RS17660 and CLI_RS17835 and CLI_RS17895 and CLI_RS17795 and (CLI_RS06245 or CLI_RS17005) and CLI_RS16725 and CLI_RS17770 and CLI_RS00510 and CLI_RS17790 and CLI_RS17785 and CLI_RS17690 and CLI_RS17845 and (WP_012101154.1 or CLI_RS18140) and (CLI_RS02775 or CLI_RS00105) and CLI_RS17960 and CLI_RS17705 and CLI_RS17885 and CLI_RS17815 and CLI_RS00815 and CLI_RS18850 and CLI_RS14765 and CLI_RS18740 and CLI_RS17810 and CLI_RS12830 and CLI_RS12195 and CLI_RS16720 and CLI_RS12495 and CLI_RS18720 and CLI_RS17830 and CLI_RS15630 and CLI_RS17860 and CLI_RS00630 and CLI_RS17825 and (CLI_RS12265 or CLI_RS12270) and (WP_046665364.1 or CLI_RS12550) and CLI_RS15605 and (CLI_RS15215 or CLI_RS05325) and CLI_RS17820 and (CLI_RS17470 or CLI_RS17700) and CLI_RS17745 and CLI_RS05740 and CLI_RS17665 and CLI_RS17780 and unknown gene and CLI_RS17710 and CLI_RS15220 and CLI_RS17045 and CLI_RS17800 and CLI_RS12150 and unknown gene and CLI_RS17750 and CLI_RS14695 and CLI_RS17755 and CLI_RS16715 and CLI_RS17840 and CLI_RS17760 and CLI_RS03215 and CLI_RS18100 and CLI_RS15790 and CLI_RS12215 and CLI_RS17765 and CLI_RS17715 and CLI_RS15640 and CLI_RS15625 and CLI_RS14870.
- → RNA transcription in the cytosol. RNA transcription, encoded by CLI_RS17695 and (WP_003359393.1 or CLI_RS18845) and CLI_RS17875 and unknown gene and CLI_RS17880 and (WP_003358052.1 or CLI_RS14615 or CLI_RS03970) and (CLI_RS12250 or WP_004440969.1) and (WP_012099839.1 or CLI_RS11560) and unknown gene and CLI_RS06785 and unknown gene and (CLI_RS16460 or CLI_RS12200) and CLI_RS12075.
Boundary reactions, cytosol, leaves the system: 4-Hydroxy-benzyl alcohol; 5-deoxyribose; 5-Methylthio-D-ribose; Sodium; Biotin; 5-Deoxyadenosine; KDO(2)-lipid IV(A) with laurate; teichuronic acid (GlcA + GalNac, 45 repeating unit).
Boundary reactions, cytosol, both ways: 4,5-dihydroxy-2,3-pentanedione; Produced biomass; Peptidoglycan polymer (n-1 subunits); Reduced glutathione; Sulfur.
Boundary reactions, extracellular space, both ways: 1,5-Diaminopentane; 2-Dehydro-3-deoxy-D-gluconate; 4-Aminobenzoate; 4-Amino-5-hydroxymethyl-2-methylpyrimidine; 5-Aminopentanoate; 5-Fluorouracil; 7-Aminoclonazepam; chenodeoxycholate; L-cysteate(1-); Acetate; Acetaldehyde; N-acetyl-D-glucosamine; Adenosylcobalamin; L-alanine; L-alanyl-L-aspartate; L-alanyl-L-glutamine; L-alanyl-L-glutamate; L-alanylglycine; L-alanyl-L-histidine; L-alanyl-L-leucine; L-alanyl-L-threonine; Allantoin; 7-Amino Nitrozepam; Arbutin; L-arginine; Arsenobetaine; arsenite; arsenate; L-aspartate; Biotin; Butyrate; butanesulfonate; benzoate; Benzamide; calcium(2+); Cob(I)alamin; Cob(II)alamin; Cadmium; cellobiose; L-cysteinylglycine; Chloramphenicol; Choline; Cholate; Citrate; Chloride; Carbon dioxide; Co2+; chromate; cytosine; Cu2+; L-cysteine; Clonazepam; deoxycholic acid; Dextrin; Gemcitabine; 2,2-Difluorodeoxyuridine; glycochenodeoxycholate; 5,6-Dihydro-5-fluorouracil; ethanesulfonate; Ethanol; 5-Fluorocytosine; Fe2+; Fe3+; Ferrichrome; Folate; Formate; D-Fructose; D-Galactose; galactitol; D-Glucosamine; glycolaldehyde; glycocholate; D-glucose; L-glutamine; L-glutamate; Glycine; Glycyl-L-asparagine; Glycyl-L-aspartate; glycine betaine; Glycerol; Glycerol 3-phosphate; Gly-Cys; Glycyl-L-glutamine; Glycyl-L-glutamate; Glycylleucine; Glycyl-L-methionine; Glycylphenylalanine; Glycylproline; Glycyl-L-tyrosine; Oxidized glutathione; proton; Hydrogen; Water; Hydrogen sulfide; hexanesulfonate; Hg2+; L-histidine; Hypoxanthine; L-isoleucine; indole-3-acetate; Isethionic acid; potassium; D-lactate; L-lactate; L-leucine; L-lysine; Maltose; D-Mannose; D-Methionine; L-methionine; L-methionyl-L-alanine; L-methionine-R-sulfoxide; L-Methionine Sulfoxide; magnesium; Mn2+; D-Mannitol; 3-(n-Morpholino)Propanesulfonic Acid; Menaquinone 7; methanesulfonate; Sodium; Nicotinate; Nitrosochloramphenicol; Ammonium; Nitrite; Nitrate; Nitrazepam, Benzalin, Neozepam; O2; octadecanoate (n-C18:0); Ornithine; phenylacetate; Lead; p-Cresol; L-phenylalanine; Protoheme; hydrogenphosphate; (R)-Pantothenate; L-proline; Putrescine; Pyridoxamine; Pyridoxine; Riboflavin; Salicin; D-glucitol; L-serine; sulfate; Spermidine; starch, structure 1 (1,6-{7[1,4-Glc], 4[1,4-Glc]}); starch, structure 2 (1,6-{2[1,4-Glc], [1,4-Glc]}); Succinate; Sucrose.
Boundary reactions, extracellular space, both ways: sulfoacetate; Taurine; taurocholate; taurochenodeoxycholate; Taurodeoxycholic acid; Thiamin; L-threonine; trimethylamine; Trehalose; L-tryptophan; L-tyrosine; uracil; Urea; L-valine; Xanthine; aldehydo-D-xylose; Zinc.

Subsystem: Exchange/demand reaction